photorespiration in an organism or community that the file does not name
Subsystem of Model Exported from COBRA Toolbox (emilpaulitz/PCM), a genome-scale metabolic model of an organism or community that the file does not name. It holds 8 reactions and 14 genes.

reaction | equation | compartment | EC | gene rule | PMID
R00342: (S)-malate:NAD+ oxidoreductase | NAD+ + Malate <-> NADH + Oxaloacetate + H+, proton | chloroplast | 1.1.1.37 | ATIshikawa_3G43050 | -
R03815: dihydrolipoylprotein:NAD+ oxidoreductase | NAD+ + (R)-N6-dihydrolipoyl-L-lysyl-(protein) <-> NADH + H+, proton + (R)-N6-lipoyl-L-lysyl-[protein] | chloroplast | 1.8.1.4 | - | -
R00945: 5,10-Methylenetetrahydrofolate:glycine hydroxymethyltransferase | H2O, water + Glycine + 5,10-Methylenetetrahydrofolate <-> Serine + 5,6,7,8-Tetrahydrofolate | chloroplast | 2.1.2.1 | ATIshikawa_4G40040 | -
t_Gl: glycerate transporter | Glycerate [chloroplast] <-> D-glycerate [cytosol] + photorespiration exchange constraint [chloroplast] | several | - | - | -
t_GA: glycolate transporter | Glycolate [chloroplast] <-> Glycolate [cytosol] + photorespiration exchange constraint [chloroplast] | several | - | - | -
GCEAK_h: GCEA kinase | Adenosine 5-triphosphate + Glycerate -> Adenosine 5-diphosphate + H+, proton + 3-Phosphoglycerate | chloroplast | 2.7.1.31 | ATIshikawa_1G72300 | -
RBO_h: RuBisCO | O2, oxygen + Ribulose 1,5-bisphosphate + 3 rubisco carboxylation/oxygenation constraint -> 2 H+, proton + 3-Phosphoglycerate + 2-Phosphoglycolate | chloroplast | 4.1.1.39 | ((ATIshikawa_CG10370 or ATIshikawa_CG10610 or ATIshikawa_CG10740 or ATIshikawa_CG10890 or ATIshikawa_CG11010 or ATIshikawa_CG11120) and (ATIshikawa_1G59860 or ATIshikawa_5G37810 or ATIshikawa_5G37820 or ATIshikawa_5G37830)) or ((ATIshikawa_CG10370 or ATIshikawa_CG10610 or ATIshikawa_CG10740 or ATIshikawa_CG10890 or ATIshikawa_CG11010 or ATIshikawa_CG11120) and (ATIshikawa_1G59860 or ATIshikawa_5G37810 or ATIshikawa_5G37820 or ATIshikawa_5G37830)) or ((ATIshikawa_CG10370 or ATIshikawa_CG10610 or ATIshikawa_CG10740 or ATIshikawa_CG10890 or ATIshikawa_CG11010 or ATIshikawa_CG11120) and (ATIshikawa_1G59860 or ATIshikawa_5G37810 or ATIshikawa_5G37820 or ATIshikawa_5G37830)) or ((ATIshikawa_CG10370 or ATIshikawa_CG10610 or ATIshikawa_CG10740 or ATIshikawa_CG10890 or ATIshikawa_CG11010 or ATIshikawa_CG11120) and (ATIshikawa_1G59860 or ATIshikawa_5G37810 or ATIshikawa_5G37820 or ATIshikawa_5G37830)) | -
R01334: 2-phosphoglycolate phosphohydrolase | H2O, water + 2-Phosphoglycolate -> Orthophosphate + Glycolate | chloroplast | 3.1.3.18 | ATIshikawa_5G36470 | -